Pyruvate metabolism in Escherichia coli MP021017 4
Subsystem of AGORA2 Escherichia coli MP021017 4, a genome-scale metabolic model of Escherichia coli MP021017 4, version 2.01. It holds 33 reactions and 64 genes.

1. L-Citramalyl-CoA hydro-lyase
   (3S)-citramalyl-CoA(5-) <-> H2O + itaconyl-CoA(5-)  (cytosol)
   Genes: ECMP0210174_RS21840

2. aldehyde dehydrogenase (aminoacetaldehyde, nad[c]), EC 1.2.1.3
   Aminoacetaldehyde + H2O + NAD+ <-> Glycine + 2 H+ + NADH  (cytosol)
   Genes: WP_001075690.1 or WP_000153502.1 or WP_000115944.1 or WP_001359414.1

3. (R)-Acetoin racemase
   (R)-Acetoin <-> (S)-Acetoin  (cytosol)
   Genes: ECMP0210174_RS19800 or WP_000816280.1

4. 2-Oxogluterate synthase, EC 1.2.4.2, 1.8.1.4, 2.3.1.61
   CO2 + NADH + Succinyl-CoA -> 2-Oxoglutarate + CoA + NAD+  (cytosol)
   Genes: ECMP0210174_RS04310 or ECMP0210174_RS04315

5. alcohol dehydrogenase (glycerol), EC 1.1.1.1
   D-Glyceraldehyde + H+ + NADH <-> Glycerol + NAD+  (cytosol)
   Genes: WP_001058802.1 or ECMP0210174_RS02350 or WP_000855625.1 or ECMP0210174_RS24835 or ECMP0210174_RS08635 or ECMP0210174_RS07355 or ECMP0210174_RS20905

6. Lactaldehyde Dehydrogenase, EC 1.2.1.22
   H2O + (S)-lactaldehyde + NAD+ -> 2 H+ + L-lactate + NADH  (cytosol)
   Genes: ECMP0210174_RS20900 or ECMP0210174_RS08305

7. S lactate acetaldehyde lyase formate forming
   L-lactate -> Acetaldehyde + Formate  (cytosol)
   Genes: ECMP0210174_RS25465

8. acetaldehyde dehydrogenase (acetylating), EC 1.2.1.10
   Acetaldehyde + CoA + NAD+ <-> Acetyl-CoA + H+ + NADH  (cytosol)
   Genes: WP_000044314.1 or ECMP0210174_RS07355 or ECMP0210174_RS14390

9. Acetyl-CoA:carbon-dioxide ligase (ADP-forming), EC 6.4.1.2
   Acetyl-CoA + Carboxybiotin-carboxyl-carrier protein -> Holocarboxylase (biotin covalent bound to Lys residue of apoC) + Malonyl-CoA  (cytosol)
   Genes: ECMP0210174_RS01960 and ECMP0210174_RS13725

10. Pyruvate-flavodoxin oxidoreductase (EC 1.2.7.-), EC 1.2.7.1
   Acetyl-CoA + CO2 + Reduced ferredoxin <-> CoA + Oxidized ferredoxin + H+ + Pyruvate  (cytosol)
   Genes: ECMP0210174_RS08100

11. 2-aceto-2-hydroxybutanoate synthase, EC 2.2.1.6
   2-Oxobutanoate + H+ + Pyruvate -> (S)-2-Aceto-2-hydroxybutanoate + CO2  (cytosol)
   Genes: WP_000168461.1

12. 4-hydroxy-2-oxohexanoate pyruvate-lyase (propanal-forming)
   Propanal + Pyruvate <-> 4-Hydroxy-2-oxohexanoate  (cytosol)
   Genes: ECMP0210174_RS02495 or WP_001013499.1

13. D-Lactate Dehydrogenase, EC 1.1.1.28
   D-lactate + NAD+ <-> H+ + NADH + Pyruvate  (cytosol)
   Genes: (ECMP0210174_RS08115 or WP_001410514.1 or ECMP0210174_RS12775) or (WP_001410514.1 or ECMP0210174_RS12775 or ECMP0210174_RS08115)

14. pyruvate formate lyase, EC 2.3.1.54
   CoA + Pyruvate -> Acetyl-CoA + Formate  (cytosol)
   Genes: (ECMP0210174_RS23240 or ECMP0210174_RS05010 or ECMP0210174_RS18430) or (ECMP0210174_RS05015 or ECMP0210174_RS05430 or ECMP0210174_RS23245)

15. phosphotransacetylase, EC 2.3.1.8
   Acetyl-CoA + phosphate <-> Acetyl phosphate + CoA  (cytosol)
   Genes: ECMP0210174_RS13630 or WP_000086722.1

16. acetate kinase, EC 2.7.2.1
   Acetate + ATP <-> Acetyl phosphate + ADP  (cytosol)
   Genes: (WP_001688745.1 or ECMP0210174_RS18435 or ECMP0210174_RS13625) or ECMP0210174_RS18435

17. acylphosphatase (2), EC 3.6.1.7
   Acetyl phosphate + H2O -> Acetate + H+ + phosphate  (cytosol)
   Genes: ECMP0210174_RS05780

18. Pyrophosphate:acetate phosphotransferase
   Acetate + Diphosphate -> Acetyl phosphate + phosphate  (cytosol)
   Genes: WP_000037993.1 or ECMP0210174_RS03295 or WP_001408374.1 or ECMP0210174_RS02340 or WP_001408511.1

19. Formate-hydrogen lyase, EC 1.2.1.2, 1.12.1.2
   Formate + H+ -> CO2 + Hydrogen  (cytosol)

20. pyruvate oxidase, EC 1.2.2.2
   H2O + Pyruvate + Ubiquinone-8 -> Acetate + CO2 + Ubiquinol-8  (cytosol)
   Genes: ECMP0210174_RS05270

21. pyruvate oxidase, EC 1.2.3.3
   H+ + O2 + phosphate + Pyruvate -> Acetyl phosphate + CO2 + Hydrogen peroxide  (cytosol)
   Genes: WP_001484458.1

22. L-Lactate dehydrogenase, irreversible
   2 Ferricytochrome c + L-lactate -> 2 Ferrocytochrome C + 2 H+ + Pyruvate  (cytosol)
   Genes: ECMP0210174_RS21020

23. L-Lactate dehydrogenase (ubiquinone), EC 1.1.2.3
   L-lactate + Ubiquinone-8 -> Pyruvate + Ubiquinol-8  (cytosol)
   Genes: ECMP0210174_RS21020

24. L-Lactate dehydrogenase (menaquinone), EC 1.1.2.3
   L-lactate + Menaquinone 8 -> Menaquinol 8 + Pyruvate  (cytosol)
   Genes: ECMP0210174_RS21020

25. Lactaldehyde reductase (glycolaldehyde)
   glycolaldehyde + H+ + NADH <-> 1,2-Ethanediol + NAD+  (cytosol)
   Genes: WP_000013588.1 or ECMP0210174_RS16615

26. Malic Enzyme (NADP), EC 1.1.1.40
   L-malate + NADP+ -> CO2 + NADPH + Pyruvate  (cytosol)
   Genes: ECMP0210174_RS14435 or WP_000342642.1

27. Methylglyoxal Synthase, EC 4.2.3.3
   Dihydroxyacetone phosphate -> methylglyoxal + phosphate  (cytosol)
   Genes: WP_000424181.1 or ECMP0210174_RS05750

28. Lactoylglutathione Lyase, EC 4.4.1.5
   Reduced glutathione + methylglyoxal -> (R)-S-lactoylglutathionate(1-)  (cytosol)
   Genes: ECMP0210174_RS09785 or WP_001237796.1

29. Hydroxyacylglutathione Hydrolase, EC 3.1.2.6
   H2O + (R)-S-lactoylglutathionate(1-) -> Reduced glutathione + H+ + D-lactate  (cytosol)
   Genes: ECMP0210174_RS04125 or WP_001686391.1

30. D-Lactate dehydrogenase irreversible, EC 1.1.2.4, 1.1.2.5
   2 Ferricytochrome c + D-lactate -> 2 Ferrocytochrome C + 2 H+ + Pyruvate  (cytosol)
   Genes: ECMP0210174_RS12775 or WP_001410514.1 or ECMP0210174_RS08115

31. D-lactate dehydrogenase, EC 1.1.2.4
   D-lactate + Ubiquinone-8 -> Pyruvate + Ubiquinol-8  (cytosol)
   Genes: WP_001410514.1 or ECMP0210174_RS12775 or ECMP0210174_RS08115

32. phosphoenolpyruvate carboxylase, EC 4.1.1.31
   CO2 + H2O + Phosphoenolpyruvate -> H+ + Oxaloacetate + phosphate  (cytosol)
   Genes: ECMP0210174_RS23270 or WP_001005586.1

33. Pyrophosphate:oxaloacetate carboxy-lyase (transphosphorylating)
   Oxaloacetate + Diphosphate -> CO2 + Phosphoenolpyruvate + phosphate  (cytosol)
   Genes: ECMP0210174_RS17290 or WP_000122080.1

Genes: ECMP0210174_RS21840, WP_001075690.1, WP_000153502.1, WP_000115944.1, WP_001359414.1, WP_000044314.1, ECMP0210174_RS07355, ECMP0210174_RS14390, ECMP0210174_RS01960, ECMP0210174_RS13725, WP_000168461.1, WP_001688745.1, ECMP0210174_RS18435, ECMP0210174_RS13625, ECMP0210174_RS19800, WP_000816280.1, ECMP0210174_RS05780, ECMP0210174_RS04310, ECMP0210174_RS04315, WP_001058802.1, ECMP0210174_RS02350, WP_000855625.1, ECMP0210174_RS24835, ECMP0210174_RS08635, ECMP0210174_RS20905, ECMP0210174_RS12775, WP_001410514.1, ECMP0210174_RS08115, ECMP0210174_RS04125, WP_001686391.1, ECMP0210174_RS02495, WP_001013499.1, ECMP0210174_RS25465, ECMP0210174_RS20900, ECMP0210174_RS08305, WP_000013588.1, ECMP0210174_RS16615, ECMP0210174_RS09785, WP_001237796.1, ECMP0210174_RS21020, ECMP0210174_RS14435, WP_000342642.1, WP_000424181.1, ECMP0210174_RS05750, ECMP0210174_RS23240, ECMP0210174_RS05010, ECMP0210174_RS18430, ECMP0210174_RS05015, ECMP0210174_RS05430, ECMP0210174_RS23245, ECMP0210174_RS08100, ECMP0210174_RS05270, ECMP0210174_RS23270, WP_001005586.1, WP_000037993.1, ECMP0210174_RS03295, WP_001408374.1, ECMP0210174_RS02340, WP_001408511.1, ECMP0210174_RS17290, WP_000122080.1, ECMP0210174_RS13630, WP_000086722.1, WP_001484458.1